SRR9219865.asm1 (Gibbons-Lab/2021_microbiome_course_data): Reactions with no subsystem
Organism: an organism or community that the file does not name
57 reactions and 49 genes.

1. Aryl alcohol dehydrogenase (AALDH)
   NADH + Phenylacetaldehyde <-> NAD+ + Phenylethyl alcohol  (cytosol)
   Genes: k141_883_10

2. Acyl-CoA dehydrogenase (decanoyl-CoA) (ACOAD4), EC 1.3.99.3
   Decanoyl-CoA (n-C10:0CoA) + NAD+ -> Trans-Dec-2-enoyl-CoA + H+ + NADH  (cytosol)
   Genes: k141_1405_80

3. Acyl-CoA dehydrogenase (dodecanoyl-CoA) (ACOAD5)
   Dodecanoyl-CoA (n-C12:0CoA) + NAD+ -> Trans-Dodec-2-enoyl-CoA + H+ + NADH  (cytosol)
   Genes: k141_1405_80

4. Aconitase I (ACONTa_1)
   Citrate <-> Cis-Aconitate + H2O  (cytosol)
   Genes: k141_1436_19

5. Aconitase II (ACONTb_1)
   Cis-Aconitate + H2O <-> Isocitrate  (cytosol)
   Genes: k141_1436_19

6. Phosphoadenylyl selenate reductase  thioredoxin (ADSELR)
   3'-Phosphoadenylylselenate + Reduced thioredoxin -> 2 H+ + Adenosine 3',5'-bisphosphate + Selenite + Oxidized thioredoxin  (cytosol)
   Genes: k141_1447_16 or k141_1540_63 or k141_392_16

7. Phosphoribosylaminoimidazole carboxylase (AIRCra)
   5-amino-1-(5-phospho-D-ribosyl)imidazole + ATP + CO2 + H2O -> 5-Carboxyamino-1-(5-phospho-D-ribosyl)imidazole + ADP + 2 H+ + Phosphate  (cytosol)
   Genes: k141_610_11

8. Phosphoribosylaminoimidazole carboxymutase (AIRCrb)
   5-Carboxyamino-1-(5-phospho-D-ribosyl)imidazole -> 5-amino-1-(5-phospho-D-ribosyl)imidazole-4-carboxylate  (cytosol)
   Genes: k141_610_10

9. Anthranilate synthase (NH3) (ANSN)
   Chorismate + Ammonia -> Anthranilate + H2O + Pyruvate  (cytosol)
   Genes: k141_1116_23 and k141_1543_7

10. Pyruvate acetaldehydetransferase (decarboxylating) (ACLSa_1)
   2 H+ + Pyruvate + Thiamine diphosphate -> 2-(alpha-Hydroxyethyl)thiamine diphosphate + CO2  (cytosol)
   Genes: k141_1599_33 and k141_1599_34 and k141_921_3

11. 2-aceto-2-hydroxybutanoate synthase (ACHBS2)
   2-(alpha-Hydroxyethyl)thiamine diphosphate + 2-Oxobutanoate -> (S)-2-Aceto-2-hydroxybutanoate + H+ + Thiamine diphosphate  (cytosol)
   Genes: k141_1599_33 and k141_1599_34 and k141_921_3

12. PDC
   2-(alpha-Hydroxyethyl)thiamine diphosphate <-> Acetaldehyde + Thiamine diphosphate  (cytosol)

13. Biomass reaction (Growth)
   0.000223 10-Formyltetrahydrofolate + 0.513689 L-Alanine + 0.000223 S-Adenosyl-L-methionine + 0.295792 L-Arginine + 0.241055 L-Asparagine + 0.241055 L-Aspartate + 54.1248 ATP + 0.005205 Calcium + 0.005205 Chloride + 0.000576 CoA + 0.0001 Co2+ + 0.133508 CTP + 0.000709 Copper + 0.09158 L-Cysteine + 0.026166 DATP + 0.027017 DCTP + 0.027017 DGTP + 0.026166 DTTP + 0.000223 FAD + 0.006715 Fe2+ + 0.007808 Iron (Fe3+) + 0.26316 L-Glutamine + 0.26316 L-Glutamate + 0.612638 Glycine + 0.215096 GTP + 48.6015 H2O + 0.094738 L-Histidine + 0.290529 L-Isoleucine + 0.195193 Potassium + 0.450531 L-Leucine + 0.343161 L-Lysine + 0.153686 L-Methionine + 0.008675 Magnesium + 0.000223 5,10-Methylenetetrahydrofolate + 0.000691 Manganese + 0.0001 Menaquinol 8 + 0.001831 NAD+ + 0.000447 NADP+ + 0.185265 L-Phenylalanine + 0.221055 L-Proline + 0.000223 Pyridoxal 5'-phosphate + 0.000223 Riboflavin C17H20N4O6 + 0.215792 L-Serine + 0.004338 Sulfate + 0.000223 5,6,7,8-Tetrahydrofolate + 0.000223 Thiamine diphosphate + 0.253687 L-Threonine + 0.056843 L-Tryptophan + 0.137896 L-Tyrosine + 0.1 Undecaprenyl-diphospho-N-acetylmuramoyl-(N-acetylglucosamine)-L-ala-D-glu-meso-2,6-diaminopimeloyl-D-ala-D-ala + 0.144104 UTP + 0.423162 L-Valine + 0.000341 Zinc -> 53.95 ADP + 53.95 H+ + 53.9457 Phosphate + 0.773903 Diphosphate  (cytosol)

14. Acetolactate synthase (ACLSb_1)
   2-(alpha-Hydroxyethyl)thiamine diphosphate + Pyruvate -> (S)-2-Acetolactate + H+ + Thiamine diphosphate  (cytosol)
   Genes: k141_1599_33 and k141_1599_34 and k141_921_3

15. L-alanine dehydrogenase (ALAD_L2)
   2 H+ + NADH + Ammonia + Pyruvate -> L-Alanine + H2O + NAD+  (cytosol)
   Genes: k141_822_9

16. L-asparaginase (ASNN_1)
   L-Asparagine + H2O -> L-Aspartate + H+ + Ammonia  (cytosol)
   Genes: k141_1421_51

17. L-aspartate oxidase (deaminating; oxaloacetate) (ASPO5_2)
   L-Aspartate + H2O + O2 -> Hydrogen peroxide + H+ + Ammonia + Oxaloacetate  (cytosol)
   Genes: k141_1540_55

18. Catalase  periplasm (CATpp)
   2 Hydrogen peroxide -> 2 H2O + O2  (periplasm)
   Genes: k141_590_41

19. Carbamate kinase (CBMK4)
   ATP + CO2 + Ammonia -> ADP + Carbamoyl phosphate + H+  (cytosol)
   Genes: k141_610_12

20. CTP synthase (NH3) (CTPS1_2)
   ATP + Ammonia + UTP -> ADP + CTP + H+ + Phosphate  (cytosol)
   Genes: k141_1487_97

21. Cyanate aminohydrolase (CYNTAH_1)
   Cyanate + 2 H+ + Bicarbonate -> 2 CO2 + Ammonia  (cytosol)

22. Dihydromonapterin reductase (DHMPTRx)
   Dihydromonapterin + H+ + NADH -> NAD+ + Tetrahydromonapterin  (cytosol)
   Genes: k141_999_4

23. Diaminohydroxyphosphoribosylaminopyrimidine deaminase (DHPPDA_2)
   2 5 Diamino 6 hydroxy 4 5 phosphoribosylamino pyrimidine + H2O -> 5-Amino-6-(5'-phosphoribosylamino)uracil + Ammonia  (cytosol)
   Genes: k141_29_33

24. FGFT
   N2-Formyl-N1-(5-phospho-D-ribosyl)glycinamide + 2 H+ + 5,6,7,8-Tetrahydrofolate -> N1-(5-Phospho-D-ribosyl)glycinamide + H2O + 5,10-Methenyltetrahydrofolate  (cytosol)
   Genes: k141_590_158 or k141_807_43

25. Flavodoxin reductase (NADPH) (FLDR), EC 1.19.1.1
   Flavodoxin (oxidized) - obsolete + H+ + NADPH -> Flavodoxin (reduced) - obsolete + NADP+  (cytosol)
   Genes: (k141_1409_38 and k141_418_26) or (k141_418_26 and k141_638_30)

26. Carboxylic acid dissociation (H2CO3D2)
   H+ + Bicarbonate <-> Carbonic acid  (cytosol)
   Genes: none (spontaneous)

27. Histidinol dehydrogenase (HISTDa_1)
   L-Histidinol + NAD+ -> 2 H+ + L-Histidinal + NADH  (cytosol)
   Genes: k141_1142_70

28. Histidinal dehydrogenase (HISTDb_1)
   H2O + L-Histidinal + NAD+ -> H+ + L-Histidine + NADH  (cytosol)
   Genes: k141_1142_70

29. Hydroxymethylbilane synthase (HMBS_1)
   H2O + 4 Porphobilinogen -> 4 H+ + Hydroxymethylbilane + 4 Ammonia  (cytosol)
   Genes: k141_392_38

30. 2--hydroxyphenylacetate hydroxylase (HPHACA)
   2-Hydroxyphenylacetate + H+ + NADH + O2 -> H2O + Homogentisate + NAD+  (cytosol)

31. Malolactic enzyme (MALLAC)
   H+ + L-Malate -> CO2 + L-Lactate  (cytosol)
   Genes: k141_883_11

32. 2C-methyl-D-erythritol 2,4 cyclodiphosphate dehydratase (FRDX) (MECDPDH3_syn)
   2-C-methyl-D-erythritol 2,4-cyclodiphosphate + 2 Reduced ferredoxin + H+ -> 2 Oxidized ferredoxin + 1-hydroxy-2-methyl-2-(E)-butenyl 4-diphosphate + H2O  (cytosol)
   Genes: k141_807_62

33. NADH peroxidase (NADHPO), EC 1.11.1.1
   Hydrogen peroxide + H+ + NADH -> 2 H2O + NAD+  (cytosol)
   Genes: k141_244_51 or (k141_1170_21 and k141_1170_22)

34. NADH oxidase (NOX), EC 1.6.3.1, 1.6.3.3
   H+ + NADH + O2 -> Hydrogen peroxide + NAD+  (cytosol)
   Genes: k141_1170_21 or k141_1285_2 or k141_244_51

35. Phosphonate hydrogenase (periplasm) (PPTHpp)
   H2O + Phosphonate -> Hydrogen + Phosphate  (periplasm)
   Genes: k141_1410_35

36. Prenyl transferase (PREN)
   Farnesyl diphosphate + 4 Isopentenyl diphosphate -> All-trans-Heptaprenyl diphosphate + 4 Diphosphate  (cytosol)
   Genes: k141_339_36

37. L-threonine deaminase (THRD_L_1)
   L-Threonine -> 2-Oxobutanoate + H+ + Ammonia  (cytosol)
   Genes: k141_392_8

38. Thymidine kinase GTPThymidine (TMDK2)
   GTP + Thymidine -> DTMP + GDP + H+  (cytosol)
   Genes: k141_197_1

39. Tryptophan synthase (TRPS3_1)
   C'-(3-Indolyl)-glycerol 3-phosphate -> Glyceraldehyde 3-phosphate + Indole  (cytosol)
   Genes: k141_1543_3 and k141_1543_4

40. Tryptophan synthase (TRPS2_1)
   Indole + L-Serine <-> H2O + L-Tryptophan  (cytosol)
   Genes: k141_1543_3 and k141_1543_4

41. Aromatic amino acid aminotransferase phenylalanine (araphe3)
   Indolepyruvate + L-Phenylalanine <-> Phenylpyruvate + L-Tryptophan  (cytosol)
   Genes: k141_1170_27

42. Aromatic amino acid aminotransferase phenylalanine (araphe1)
   4-Methyl-2-oxopentanoate + L-Phenylalanine <-> L-Leucine + Phenylpyruvate  (cytosol)
   Genes: k141_1170_27

43. Aromatic amino acid aminotransferase tryptophan (aratry1)
   4-Methyl-2-oxopentanoate + L-Tryptophan <-> Indolepyruvate + L-Leucine  (cytosol)
   Genes: k141_1170_27

44. Aromatic amino acid aminotransferase tryptophan (aratry2)
   (S)-3-Methyl-2-oxopentanoate + L-Tryptophan <-> L-Isoleucine + Indolepyruvate  (cytosol)
   Genes: k141_1170_27

45. Aromatic amino acid aminotransferase phenylalanine (araphe2)
   (S)-3-Methyl-2-oxopentanoate + L-Phenylalanine <-> L-Isoleucine + Phenylpyruvate  (cytosol)
   Genes: k141_1170_27

46. Aromatic amino acid aminotransferase tyrosine (aratyr2)
   (S)-3-Methyl-2-oxopentanoate + L-Tyrosine <-> 3-(4-Hydroxyphenyl)pyruvate + L-Isoleucine  (cytosol)
   Genes: k141_1170_27

47. Aromatic amino acid aminotransferase tyrosine (aratyr1)
   4-Methyl-2-oxopentanoate + L-Tyrosine <-> 3-(4-Hydroxyphenyl)pyruvate + L-Leucine  (cytosol)
   Genes: k141_1170_27

48. Aromatic amino acid aminotransferase tyrosine (aratyr3)
   Phenylpyruvate + L-Tyrosine <-> 3-(4-Hydroxyphenyl)pyruvate + L-Phenylalanine  (cytosol)
   Genes: k141_1170_27

49. Aromatic amino acid aminotransferase tyrosine (aratyr4)
   Indolepyruvate + L-Tyrosine <-> 3-(4-Hydroxyphenyl)pyruvate + L-Tryptophan  (cytosol)
   Genes: k141_1170_27

50. L-phenylalanine oxidoreductase (decarboxylating) (PHEOR)
   O2 + L-Phenylalanine -> CO2 + H2O + 2 Phenylacetamide  (cytosol)

51. Phosphoadenylyl selenate reductase  glutaredoxin (ADSELR2)
   3'-Phosphoadenylylselenate + Glutaredoxin (reduced) -> Glutaredoxin (oxidized) + 2 H+ + Adenosine 3',5'-bisphosphate + Selenite  (cytosol)
   Genes: k141_1237_53

52. Glutaredoxin reductase (GRXR), EC 1.8.4.2
   Glutaredoxin (oxidized) + 2 Reduced glutathione -> Glutaredoxin (reduced) + Oxidized glutathione  (cytosol)
   Genes: k141_1237_53 or k141_1318_82 or k141_1383_41 or k141_1421_28

53. Glutamine synthetase (GLNS_1)
   ATP + L-Glutamate + Ammonia -> ADP + L-Glutamine + Phosphate  (cytosol)
   Genes: k141_1229_29

54. Glutaminase (GLUN_1)
   L-Glutamine + H2O -> L-Glutamate + H+ + Ammonia  (cytosol)
   Genes: k141_654_15

55. Glutamyl tRNA synthetase (GLUTRS_2)
   ATP + L-Glutamate + TRNA (Glu) -> AMP + L-Glutamyl-tRNA(Glu) + Diphosphate  (cytosol)
   Genes: k141_1466_1

56. Glycine oxidoreductase (NADH) (GOR1)
   Glyoxylate + 2 H+ + NADH + Ammonia -> Glycine + H2O + NAD+  (cytosol)
   Genes: k141_822_9

57. Glycine oxidase (GOX)
   Glycine + H2O + O2 -> Glyoxylate + Hydrogen peroxide + H+ + Ammonia  (cytosol)
   Genes: k141_967_11